KBase model GCF_000024125.1: Streptomycin biosynthesis
Organism: Robiginitalea biformata HTCC2501
5 reactions and 11 genes.
The model file names no subsystems; reactions are grouped by the subsystem or pathway that their identifiers have in BiGG, VMH, KEGG or MetaCyc, so a group may be only a fragment of its pathway.

- NAD + L-Inositol <-> NADH + H+ + 2-Inosose in the cytosol. myo-Inositol:NAD+ 2-oxidoreductase (EC 1.1.1.18), encoded by RB2501_RS09620 and RB2501_RS00875 and RB2501_RS00650 and RB2501_RS13290.
- Glucose-1-phosphate + TTP <-> PPi + dTDPglucose in the cytosol. dTTP:alpha-D-glucose-1-phosphate thymidylyltransferase (EC 2.7.7.24), encoded by RB2501_RS12775 and RB2501_RS03345.
- dTDPglucose -> H2O + dTDP-4-oxo-6-deoxy-D-glucose in the cytosol. dTDPglucose 4,6-hydro-lyase (EC 4.2.1.46), encoded by RB2501_RS03350 and RB2501_RS09875.
- dTDP-4-oxo-6-deoxy-D-glucose <-> dTDP-4-oxo-L-rhamnose in the cytosol. dTDP-4-dehydro-6-deoxy-D-glucose 3,5-epimerase (EC 5.1.3.13), encoded by RB2501_RS03340.
- NADP + dTDP-rhamnose <-> NADPH + H+ + dTDP-4-oxo-L-rhamnose in the cytosol. dTDP-6-deoxy-L-mannose:NADP+ 4-oxidoreductase (EC 1.1.1.133), encoded by RB2501_RS09360 and RB2501_RS03335.